One subsystem of 121114_Recon2betaRecon (opencobra/cobratoolbox), a genome-scale metabolic model of Homo sapiens: 50 reactions.

1. R group artificial flux (C16:1)
   Flavin adenine dinucleotide reduced [mitochondrion] + Hexadecenoyl-CoA (n-C16:1CoA) [cytosol] => Flavin adenine dinucleotide oxidized [mitochondrion] + R group 1 Coenzyme A [cytosol]

2. R total flux 3 position
   R group 1 Coenzyme A + R group 2 Coenzyme A => 2 R total 3 Coenzyme A  (cytosol)

3. R group coenzyme a ligase
   H2O + R total 3 Coenzyme A => proton + Coenzyme A + R total 3 position  (cytosol)
   Note: HR fatty acid metabolism - R groups = acyl groups, Rtotal, Rtotal2, Rtotal3 correspond to three possible acyl groups added to glycerol Carbon stoichiometry normalized wrt C16 R1 - C16 groups R2 - essential FA + associated derivatives R3 - non-essential, dietary FA (C18) R4 - monounsaturated FA R5 -other (C26, C24) NJ

4. R group to palmitate conversion
   R total 3 Coenzyme A <=> Palmitoyl-CoA (n-C16:0CoA)  (cytosol)
   Note: cytosolic conversion of pooled FA into palmitate (so subsequent transport into mit w/ FA oxidation can occur). Since Carbon stoichiometry normalized wrt C16 ratio between Rgroupcoa and pmtcoa is 1:1 HR fatty acid metabolism - R groups = acyl groups, Rtotal, Rtotal2, Rtotal3 correspond to three possible acyl groups added to glycerol R1 - C16 groups R2 - essential FA + associated derivatives R3 - non-essential, dietary FA (C18) R4 - monounsaturated FA R5 -other (C26, C24) NJ

5. R group artificial flux
   Palmitoyl-CoA (n-C16:0CoA) => R group 1 Coenzyme A  (cytosol)

6. R total flux
   R group 1 Coenzyme A => R total Coenzyme A  (cytosol)
   Note: User defined, tissue specific fluxes that can be customized w/ various ratios of R1 through R5 NJ

7. R group coenzyme a ligase
   H2O + R total Coenzyme A => proton + Coenzyme A + R total  (cytosol)
   Note: HR fatty acid metabolism - R groups = acyl groups, Rtotal, Rtotal2, Rtotal3 correspond to three possible acyl groups added to glycerol Carbon stoichiometry normalized wrt C16 R1 - C16 groups R2 - essential FA + associated derivatives R3 - non-essential, dietary FA (C18) R4 - monounsaturated FA R5 -other (C26, C24) NJ

8. R group to palmitate conversion
   R total Coenzyme A <=> Palmitoyl-CoA (n-C16:0CoA)  (cytosol)
   Note: cytosolic conversion of pooled FA into palmitate (so subsequent transport into mit w/ FA oxidation can occur). Since Carbon stoichiometry normalized wrt C16 ratio between Rgroupcoa and pmtcoa is 1:1 HR fatty acid metabolism - R groups = acyl groups, Rtotal, Rtotal2, Rtotal3 correspond to three possible acyl groups added to glycerol R1 - C16 groups R2 - essential FA + associated derivatives R3 - non-essential, dietary FA (C18) R4 - monounsaturated FA R5 -other (C26, C24) NJ

9. R group to palmitate conversion
   R total 2 coenzyme A <=> Palmitoyl-CoA (n-C16:0CoA)  (cytosol)
   Note: cytosolic conversion of pooled FA into palmitate (so subsequent transport into mit w/ FA oxidation can occur). Since Carbon stoichiometry normalized wrt C16 ratio between Rgroupcoa and pmtcoa is 1:1 HR fatty acid metabolism - R groups = acyl groups, Rtotal, Rtotal2, Rtotal3 correspond to three possible acyl groups added to glycerol R1 - C16 groups R2 - essential FA + associated derivatives R3 - non-essential, dietary FA (C18) R4 - monounsaturated FA R5 -other (C26, C24) NJ

10. R group artificial flux
   Tetradecanoyl-CoA (n-C14:0CoA) => 0.875 R group 1 Coenzyme A  (cytosol)

11. R group artificial flux (C18:3, n-3)
   proton [mitochondrion] + Nicotinamide adenine dinucleotide phosphate - reduced [mitochondrion] + 2 Flavin adenine dinucleotide reduced [mitochondrion] + alpha-Linolenoyl-CoA [cytosol] => Nicotinamide adenine dinucleotide phosphate [mitochondrion] + 2 Flavin adenine dinucleotide oxidized [mitochondrion] + 1.125 R group 2 Coenzyme A [cytosol]

12. R total flux 2 position
   R group 2 Coenzyme A + R group 4 Coenzyme A => 2 R total 2 coenzyme A  (cytosol)

13. R group coenzyme a ligase
   H2O + R total 2 coenzyme A => proton + Coenzyme A + R total 2 position  (cytosol)
   Note: HR fatty acid metabolism - R groups = acyl groups, Rtotal, Rtotal2, Rtotal3 correspond to three possible acyl groups added to glycerol Carbon stoichiometry normalized wrt C16 R1 - C16 groups R2 - essential FA + associated derivatives R3 - non-essential, dietary FA (C18) R4 - monounsaturated FA R5 -other (C26, C24) NJ

14. R total flux
   R group 2 Coenzyme A => R total Coenzyme A  (cytosol)
   Note: User defined, tissue specific fluxes that can be customized w/ various ratios of R1 through R5 NJ

15. R group artificial flux
   proton [mitochondrion] + Nicotinamide adenine dinucleotide phosphate - reduced [mitochondrion] + 2 Flavin adenine dinucleotide reduced [mitochondrion] + gamma-linolenoyl-CoA(4-) [cytosol] => Nicotinamide adenine dinucleotide phosphate [mitochondrion] + 2 Flavin adenine dinucleotide oxidized [mitochondrion] + 1.125 R group 2 Coenzyme A [cytosol]

16. R group artificial flux
   2 proton [mitochondrion] + 2 Nicotinamide adenine dinucleotide phosphate - reduced [mitochondrion] + 2 Flavin adenine dinucleotide reduced [mitochondrion] + stearidonyl coenzyme A [cytosol] => 2 Nicotinamide adenine dinucleotide phosphate [mitochondrion] + 2 Flavin adenine dinucleotide oxidized [mitochondrion] + 1.125 R group 2 Coenzyme A [cytosol]

17. R group artificial flux
   proton [mitochondrion] + Nicotinamide adenine dinucleotide phosphate - reduced [mitochondrion] + 2 Flavin adenine dinucleotide reduced [mitochondrion] + dihomo-gamma-linolenyl coenzyme A [cytosol] => Nicotinamide adenine dinucleotide phosphate [mitochondrion] + 2 Flavin adenine dinucleotide oxidized [mitochondrion] + 1.25 R group 2 Coenzyme A [cytosol]

18. R group artificial flux
   2 proton [mitochondrion] + 2 Nicotinamide adenine dinucleotide phosphate - reduced [mitochondrion] + 2 Flavin adenine dinucleotide reduced [mitochondrion] + arachidonoyl-CoA(4-) [cytosol] => 2 Nicotinamide adenine dinucleotide phosphate [mitochondrion] + 2 Flavin adenine dinucleotide oxidized [mitochondrion] + 1.25 R group 2 Coenzyme A [cytosol]

19. R group artificial flux
   arachidyl coenzyme A => 1.25 R group 2 Coenzyme A  (cytosol)

20. R group artificial flux
   2 proton [mitochondrion] + 2 Nicotinamide adenine dinucleotide phosphate - reduced [mitochondrion] + 3 Flavin adenine dinucleotide reduced [mitochondrion] + timnodonyl coenzyme A [cytosol] => 2 Nicotinamide adenine dinucleotide phosphate [mitochondrion] + 3 Flavin adenine dinucleotide oxidized [mitochondrion] + 1.25 R group 2 Coenzyme A [cytosol]

21. R group artificial flux
   2 proton [mitochondrion] + 2 Nicotinamide adenine dinucleotide phosphate - reduced [mitochondrion] + 2 Flavin adenine dinucleotide reduced [mitochondrion] + adrenyl coenzyme A [cytosol] => 2 Nicotinamide adenine dinucleotide phosphate [mitochondrion] + 2 Flavin adenine dinucleotide oxidized [mitochondrion] + 1.375 R group 2 Coenzyme A [cytosol]

22. R group artificial flux
   proton [mitochondrion] + Nicotinamide adenine dinucleotide phosphate - reduced [mitochondrion] + Flavin adenine dinucleotide reduced [mitochondrion] + linoleic coenzyme A [cytosol] => Nicotinamide adenine dinucleotide phosphate [mitochondrion] + Flavin adenine dinucleotide oxidized [mitochondrion] + 1.125 R group 2 Coenzyme A [cytosol]

23. R group artificial flux
   2 proton [mitochondrion] + 2 Nicotinamide adenine dinucleotide phosphate - reduced [mitochondrion] + 3 Flavin adenine dinucleotide reduced [mitochondrion] + clupanodonyl CoA [cytosol] => 2 Nicotinamide adenine dinucleotide phosphate [mitochondrion] + 3 Flavin adenine dinucleotide oxidized [mitochondrion] + 1.375 R group 2 Coenzyme A [cytosol]

24. R group artificial flux
   2 proton [mitochondrion] + 2 Nicotinamide adenine dinucleotide phosphate - reduced [mitochondrion] + 3 Flavin adenine dinucleotide reduced [mitochondrion] + docosa-4,7,10,13,16-pentaenoyl coenzyme A [cytosol] => 2 Nicotinamide adenine dinucleotide phosphate [mitochondrion] + 3 Flavin adenine dinucleotide oxidized [mitochondrion] + 1.375 R group 2 Coenzyme A [cytosol]

25. R group artificial flux
   3 proton [mitochondrion] + 3 Nicotinamide adenine dinucleotide phosphate - reduced [mitochondrion] + 3 Flavin adenine dinucleotide reduced [mitochondrion] + cervonyl coenzyme A [cytosol] => 3 Nicotinamide adenine dinucleotide phosphate [mitochondrion] + 3 Flavin adenine dinucleotide oxidized [mitochondrion] + 1.375 R group 2 Coenzyme A [cytosol]

26. R group artificial flux
   Stearoyl-CoA (n-C18:0CoA) => 1.125 R group 3 Coenzyme A  (cytosol)

27. R total flux
   R group 3 Coenzyme A => R total Coenzyme A  (cytosol)
   Note: User defined, tissue specific fluxes that can be customized w/ various ratios of R1 through R5 NJ

28. R group artificial flux
   Flavin adenine dinucleotide reduced [mitochondrion] + Octadecenoyl-CoA (n-C18:1CoA) [cytosol] => Flavin adenine dinucleotide oxidized [mitochondrion] + 1.125 R group 3 Coenzyme A [cytosol]

29. R group artificial flux
   Flavin adenine dinucleotide reduced [mitochondrion] + vaccenyl coenzyme A [cytosol] => Flavin adenine dinucleotide oxidized [mitochondrion] + 1.125 R group 3 Coenzyme A [cytosol]

30. R group artificial flux
   2 Flavin adenine dinucleotide reduced [mitochondrion] + linoelaidyl coenzyme A [cytosol] => 2 Flavin adenine dinucleotide oxidized [mitochondrion] + 1.125 R group 3 Coenzyme A [cytosol]

31. R group artificial flux
   Flavin adenine dinucleotide reduced [mitochondrion] + Hexadecenoyl-CoA (n-C16:1CoA) [cytosol] => Flavin adenine dinucleotide oxidized [mitochondrion] + R group 4 Coenzyme A [cytosol]

32. R total flux
   R group 4 Coenzyme A => R total Coenzyme A  (cytosol)
   Note: User defined, tissue specific fluxes that can be customized w/ various ratios of R1 through R5 NJ

33. R group artificial flux
   Flavin adenine dinucleotide reduced [mitochondrion] + Octadecenoyl-CoA (n-C18:1CoA) [cytosol] => Flavin adenine dinucleotide oxidized [mitochondrion] + 1.125 R group 4 Coenzyme A [cytosol]

34. R group artificial flux
   Flavin adenine dinucleotide reduced [mitochondrion] + vaccenyl coenzyme A [cytosol] => Flavin adenine dinucleotide oxidized [mitochondrion] + 1.125 R group 4 Coenzyme A [cytosol]

35. R group artificial flux
   2 Flavin adenine dinucleotide reduced [mitochondrion] + linoelaidyl coenzyme A [cytosol] => 2 Flavin adenine dinucleotide oxidized [mitochondrion] + 1.125 R group 4 Coenzyme A [cytosol]

36. R group artificial flux
   Flavin adenine dinucleotide reduced [mitochondrion] + nervonyl coenzyme A [cytosol] => Flavin adenine dinucleotide oxidized [mitochondrion] + 1.5 R group 4 Coenzyme A [cytosol]

37. R group artificial flux
   Flavin adenine dinucleotide reduced [mitochondrion] + trans-Octadec-2-enoyl-CoA [cytosol] => Flavin adenine dinucleotide oxidized [mitochondrion] + 1.125 R group 4 Coenzyme A [cytosol]

38. R group artificial flux
   lignocericyl coenzyme A => 1.5 R group 5 Coenzyme A  (cytosol)

39. R total flux
   R group 5 Coenzyme A => R total Coenzyme A  (cytosol)
   Note: User defined, tissue specific fluxes that can be customized w/ various ratios of R1 through R5 NJ

40. R group artificial flux
   Hexacosanoyl-CoA (n-C26:0CoA) => 1.625 R group 5 Coenzyme A  (cytosol)

41. R group artificial flux
   2 proton [mitochondrion] + 2 Nicotinamide adenine dinucleotide phosphate - reduced [mitochondrion] + 2 Flavin adenine dinucleotide reduced [mitochondrion] + eicosatetranoyl coenzyme A [cytosol] => 2 Nicotinamide adenine dinucleotide phosphate [mitochondrion] + 2 Flavin adenine dinucleotide oxidized [mitochondrion] + 1.25 R group 5 Coenzyme A [cytosol]

42. R group artificial flux
   2 proton [mitochondrion] + 2 Nicotinamide adenine dinucleotide phosphate - reduced [mitochondrion] + 3 Flavin adenine dinucleotide reduced [mitochondrion] + tetracosapentaenoyl coenzyme A, n-6 [cytosol] => 2 Nicotinamide adenine dinucleotide phosphate [mitochondrion] + 3 Flavin adenine dinucleotide oxidized [mitochondrion] + 1.5 R group 5 Coenzyme A [cytosol]

43. R group artificial flux
   2 proton [mitochondrion] + 2 Nicotinamide adenine dinucleotide phosphate - reduced [mitochondrion] + 3 Flavin adenine dinucleotide reduced [mitochondrion] + tetracosapentaenoyl coenzyme A, n-3 [cytosol] => 2 Nicotinamide adenine dinucleotide phosphate [mitochondrion] + 3 Flavin adenine dinucleotide oxidized [mitochondrion] + 1.5 R group 5 Coenzyme A [cytosol]

44. R group artificial flux
   2 proton [mitochondrion] + 2 Nicotinamide adenine dinucleotide phosphate - reduced [mitochondrion] + 2 Flavin adenine dinucleotide reduced [mitochondrion] + tetracosatetraenoyl coenzyme A [cytosol] => 2 Nicotinamide adenine dinucleotide phosphate [mitochondrion] + 2 Flavin adenine dinucleotide oxidized [mitochondrion] + 1.5 R group 5 Coenzyme A [cytosol]

45. R group artificial flux
   3 proton [mitochondrion] + 3 Nicotinamide adenine dinucleotide phosphate - reduced [mitochondrion] + 3 Flavin adenine dinucleotide reduced [mitochondrion] + tetracosahexaenoyl coenzyme A [cytosol] => 3 Nicotinamide adenine dinucleotide phosphate [mitochondrion] + 3 Flavin adenine dinucleotide oxidized [mitochondrion] + 1.5 R group 5 Coenzyme A [cytosol]

46. R group artificial flux
   Flavin adenine dinucleotide reduced [mitochondrion] + trans-Hexadec-2-enoyl-CoA [cytosol] => Flavin adenine dinucleotide oxidized [mitochondrion] + R group 6 Coenzyme A [cytosol]

47. R total flux
   R group 6 Coenzyme A => R total Coenzyme A  (cytosol)
   Note: User defined, tissue specific fluxes that can be customized w/ various ratios of R1 through R6 NJ

48. R group to palmitate conversion
   R total Coenzyme A <=> Palmitoyl-CoA (n-C16:0CoA)  (mitochondrion)
   Note: cytosolic conversion of pooled FA into palmitate (so subsequent transport into mit w/ FA oxidation can occur). Since Carbon stoichiometry normalized wrt C16 ratio between Rgroupcoa and pmtcoa is 1:1 HR fatty acid metabolism - R groups = acyl groups, Rtotal, Rtotal2, Rtotal3 correspond to three possible acyl groups added to glycerol R1 - C16 groups R2 - essential FA + associated derivatives R3 - non-essential, dietary FA (C18) R4 - monounsaturated FA R5 -other (C26, C24) NJ

49. R group to palmitate conversion
   R total 2 coenzyme A <=> Palmitoyl-CoA (n-C16:0CoA)  (mitochondrion)
   Note: cytosolic conversion of pooled FA into palmitate (so subsequent transport into mit w/ FA oxidation can occur). Since Carbon stoichiometry normalized wrt C16 ratio between Rgroupcoa and pmtcoa is 1:1 HR fatty acid metabolism - R groups = acyl groups, Rtotal, Rtotal2, Rtotal3 correspond to three possible acyl groups added to glycerol R1 - C16 groups R2 - essential FA + associated derivatives R3 - non-essential, dietary FA (C18) R4 - monounsaturated FA R5 -other (C26, C24) NJ

50. R group to palmitate conversion
   R total 3 Coenzyme A <=> Palmitoyl-CoA (n-C16:0CoA)  (mitochondrion)
   Note: cytosolic conversion of pooled FA into palmitate (so subsequent transport into mit w/ FA oxidation can occur). Since Carbon stoichiometry normalized wrt C16 ratio between Rgroupcoa and pmtcoa is 1:1 HR fatty acid metabolism - R groups = acyl groups, Rtotal, Rtotal2, Rtotal3 correspond to three possible acyl groups added to glycerol R1 - C16 groups R2 - essential FA + associated derivatives R3 - non-essential, dietary FA (C18) R4 - monounsaturated FA R5 -other (C26, C24) NJ

Subsystem: R group synthesis